One subsystem of GCA_023347275.1 (dienerlab/2026_strain_course), a genome-scale metabolic model of an organism or community that the file does not name: 20 reactions and 6 genes.

- H2O + H+ + Adenosine -> NH3 + Inosine in the cytosol. Adenosine aminohydrolase (EC 3.5.4.4), no gene assigned.
- Phosphate + Inosine <-> Ribose 1-phosphate + HYXN in the cytosol. inosine:phosphate alpha-D-ribosyltransferase (EC 2.4.2.1), encoded by CP094468_1_1636 or CP094468_1_1674 or CP094468_1_1819.
- PRPP + HYXN -> PPi + H+ + IMP in the cytosol. IMP:diphosphate phospho-D-ribosyltransferase (EC 2.4.2.8), encoded by CP094468_1_1712.
- Phosphate + Deoxyinosine <-> HYXN + deoxyribose-1-phosphate in the cytosol. Deoxyinosine:orthophosphate ribosyltransferase (EC 2.4.2.2, 2.4.2.4), encoded by CP094468_1_1636 or CP094468_1_1674 or CP094468_1_1813 or CP094468_1_1819.
- Phosphate + Deoxyguanosine <-> Guanine + deoxyribose-1-phosphate in the cytosol. Deoxyguanosine:orthophosphate ribosyltransferase (EC 2.4.2.2, 2.4.2.4), encoded by CP094468_1_1636 or CP094468_1_1674 or CP094468_1_1813 or CP094468_1_1819.
- PRPP + Guanine -> PPi + H+ + GMP in the cytosol. GMP:diphosphate 5-phospho-alpha-D-ribosyltransferase (EC 2.4.2.22), encoded by CP094468_1_1712.
- Phosphate + Guanosine <-> Ribose 1-phosphate + Guanine in the cytosol. guanosine:phosphate alpha-D-ribosyltransferase (EC 2.4.2.1), encoded by CP094468_1_1636 or CP094468_1_1674 or CP094468_1_1819.
- Phosphate + Adenosine <-> Adenine + Ribose 1-phosphate in the cytosol. Adenosine:phosphate alpha-D-ribosyltransferase (EC 2.4.2.1), encoded by CP094468_1_1636 or CP094468_1_1674 or CP094468_1_1819.
- PRPP + Adenine -> PPi + H+ + AMP in the cytosol. AMP:diphosphate phospho-D-ribosyltransferase (EC 2.4.2.8), encoded by CP094468_1_1712.
- Phosphate + Deoxyadenosine <-> Adenine + deoxyribose-1-phosphate in the cytosol. Deoxyadenosine:orthophosphate ribosyltransferase (EC 2.4.2.1), encoded by CP094468_1_1636 or CP094468_1_1674 or CP094468_1_1819.
- Phosphate + Deoxyuridine <-> Uracil + deoxyribose-1-phosphate in the cytosol. deoxyuridine:orthophosphate 2-deoxy-D-ribosyltransferase (EC 2.4.2.2, 2.4.2.4), encoded by CP094468_1_1636 or CP094468_1_1674 or CP094468_1_1813 or CP094468_1_1819.
- Phosphate + Nebularine <-> Ribose 1-phosphate + Purine in the cytosol. purine-nucleoside:phosphate ribosyltransferase (EC 2.4.2.1), encoded by CP094468_1_1636 or CP094468_1_1674 or CP094468_1_1819.
- Phosphate + N-Ribosylnicotinamide -> H+ + Ribose 1-phosphate + Nicotinamide in the cytosol. N-Ribosylnicotinamide:orthophosphate ribosyltransferase (EC 2.4.2.1), encoded by CP094468_1_1636 or CP094468_1_1674 or CP094468_1_1819.
- Phosphate + Nicotinate D-ribonucleoside -> H+ + Ribose 1-phosphate + Niacin in the cytosol. Nicotinate D-ribonucleoside:orthophosphate ribosyltransferase (EC 2.4.2.1), encoded by CP094468_1_1636 or CP094468_1_1674 or CP094468_1_1819.
- Phosphate + Xanthosine -> Ribose 1-phosphate + XAN in the cytosol. Xanthosine:orthophosphate ribosyltransferase (EC 2.4.2.1), encoded by CP094468_1_1636 or CP094468_1_1674 or CP094468_1_1819.
- PRPP + XAN -> PPi + H+ + XMP in the cytosol. XMP:pyrophosphate phosphoribosyltransferase (EC 2.4.2.22), encoded by CP094468_1_1712 or CP094468_1_858.
- H2O + H+ + Deoxyadenosine -> NH3 + Deoxyinosine in the cytosol. Deoxyadenosine aminohydrolase (EC 3.5.4.4), no gene assigned.
- PRPP + Mercaptopurine <-> PPi + 6-Thioinosine 5'-monophosphate in the cytosol. 6-thioinosine 5'-monophosphate:diphosphate phospho-D-ribosyltransferase (EC 2.4.2.8), encoded by CP094468_1_1712.
- PRPP + 6-Methylmercaptopurine -> PPi + 6-Methylthioinosine-5'-monophosphate in the cytosol. 6-methylthiopurine 5'-monophosphate ribonucleotide:diphosphate phospho-D-ribosyltransferase (EC 2.4.2.8), encoded by CP094468_1_1712.
- PRPP + Thioguanine <-> PPi + 6-Thioguanosine monophosphate in the cytosol. 6-thioguanosine monophosphate:diphosphate phospho-D-ribosyltransferase (EC 2.4.2.8), encoded by CP094468_1_1712.

Subsystem: adenine and adenosine salvage III